DL (cumbof/muODE): vancomycin resistance II
Organism: an organism or community that the file does not name
5 reactions and 3 genes.

1. glutamine racemase (rxn00417_c0), EC 5.1.1.10, 5.1.1.1
   L-Glutamine ⇌ D-Glutamine  (cytosol)
   Genes: CP102280_1_1284 or CP102280_1_2161 or CP102280_1_2162

2. serine racemase (rxn00425_c0), EC 5.1.1.10, 5.1.1.1
   L-Serine ⇌ D-Serine  (cytosol)
   Genes: CP102280_1_1284 or CP102280_1_2161 or CP102280_1_2162

3. ornithine racemase (rxn00472_c0), EC 5.1.1.10, 5.1.1.1
   Ornithine ⇌ D-Ornithine  (cytosol)
   Genes: CP102280_1_1284 or CP102280_1_2161 or CP102280_1_2162

4. 2-Amino-3-mercaptopropionic acid racemase (rxn00652_c0), EC 5.1.1.10, 5.1.1.1
   L-Cysteine ⇌ D-Cysteine  (cytosol)
   Genes: CP102280_1_1284 or CP102280_1_2161 or CP102280_1_2162

5. amino-acid racemase (rxn05955_c0), EC 5.1.1.10, 5.1.1.1
   L-Amino acid ⇌ D-Amino acid  (cytosol)
   Genes: CP102280_1_1284 or CP102280_1_2161 or CP102280_1_2162